blankName (saracardoso/Metabolic_Models): genome-scale metabolic model of Homo sapiens
File 35_scrEXT019_Memory CD4 Tcells.xml.gz in the GitHub repository saracardoso/Metabolic_Models.

The model has 11894 reactions, 7131 metabolites and 3052 genes. Metabolites by compartment: cytosol 2708, extracellular 1599, mitochondria 817, endoplasmic reticulum 783, peroxisome 422, lysosome 395, Golgi apparatus 286, nucleus 120, inner mitochondria 1.

Subsystems (reactions, genes):
- Transport reactions: 4034, 586
- Exchange/demand reactions: 1497, 0
- Drug metabolism: 572, 55
- Fatty acid oxidation: 455, 65
- Peptide metabolism: 242, 0
- Bile acid biosynthesis: 230, 97
- Formation and hydrolysis of cholesterol esters: 173, 4
- Leukotriene metabolism: 169, 205
- Carnitine shuttle (endoplasmic reticular): 131, 7
- Xenobiotics metabolism: 122, 98
- Sphingolipid metabolism: 120, 134
- Nucleotide metabolism: 118, 159
- Arachidonic acid metabolism: 118, 107
- Carnitine shuttle (mitochondrial): 112, 8
- Phenylalanine, tyrosine and tryptophan biosynthesis: 106, 109
- Purine metabolism: 104, 138
- Glycerophospholipid metabolism: 94, 109
- Inositol phosphate metabolism: 87, 108
- N-glycan metabolism: 84, 69
- Keratan sulfate degradation: 76, 13
- Omega-3 fatty acid metabolism: 75, 53
- Glycerolipid metabolism: 74, 66
- Pyrimidine metabolism: 73, 75
- Steroid metabolism: 73, 92
- Fatty acid activation (cytosolic): 67, 17
- Arginine and proline metabolism: 65, 53
- Glycine, serine and threonine metabolism: 63, 50
- Retinol metabolism: 63, 99
- Fatty acid biosynthesis: 62, 22
- Acyl-CoA hydrolysis: 62, 8
- Estrogen metabolism: 62, 71
- Folate metabolism: 62, 18
- Prostaglandin biosynthesis: 61, 39
- Beta oxidation of even-chain fatty acids (mitochondrial): 59, 13
- Keratan sulfate biosynthesis: 59, 22
- Cholesterol metabolism: 57, 31
- Carnitine shuttle (cytosolic): 56, 3
- Fatty acid activation (endoplasmic reticular): 55, 11
- Tyrosine metabolism: 53, 40
- Miscellaneous: 53, 68
- Valine, leucine, and isoleucine metabolism: 52, 48
- Beta oxidation of even-chain fatty acids (peroxisomal): 50, 9
- Blood group biosynthesis: 49, 16
- Tricarboxylic acid cycle and glyoxylate/dicarboxylate metabolism: 47, 53
- Chondroitin / heparan sulfate biosynthesis: 45, 44
- Vitamin E metabolism: 45, 55
- Chondroitin sulfate degradation: 44, 17
- Glycolysis / Gluconeogenesis: 40, 81
- Cysteine and methionine metabolism: 40, 39
- Glycosphingolipid biosynthesis-lacto and neolacto series: 40, 25
- Omega-6 fatty acid metabolism: 39, 38
- Starch and sucrose metabolism: 38, 31
- Beta oxidation of unsaturated fatty acids (n-9) (peroxisomal): 38, 9
- Beta oxidation of odd-chain fatty acids (mitochondrial): 38, 12
- Alanine, aspartate and glutamate metabolism: 37, 37
- Lysine metabolism: 37, 46
- Protein degradation: 35, 21
- Pyruvate metabolism: 33, 47
- Bile acid recycling: 33, 16
- Amino sugar and nucleotide sugar metabolism: 32, 31
- Fatty acid biosynthesis (unsaturated): 32, 15
- Glycosphingolipid biosynthesis-ganglio series: 32, 24
- Nicotinate and nicotinamide metabolism: 32, 48
- Fatty acid biosynthesis (even-chain): 30, 6
- Eicosanoid metabolism: 30, 32
- Heparan sulfate degradation: 30, 13
- Pentose phosphate pathway: 29, 29
- Fatty acid biosynthesis (odd-chain): 29, 1
- Linoleate metabolism: 29, 61
- Androgen metabolism: 29, 23
- Glycosylphosphatidylinositol (GPI)-anchor biosynthesis: 29, 25
- Vitamin D metabolism: 28, 10
- Cholesterol biosynthesis 1 (Bloch pathway): 27, 21
- Biopterin metabolism: 27, 12
- Pool reactions: 25, 19
- Protein assembly: 24, 13
- Beta oxidation of poly-unsaturated fatty acids (mitochondrial): 22, 11
- Galactose metabolism: 21, 29
- Propanoate metabolism: 21, 45
- Acylglycerides metabolism: 21, 39
- Beta oxidation of phytanic acid (peroxisomal): 21, 24
- Beta oxidation of unsaturated fatty acids (n-9) (mitochondrial): 21, 14
- Glycosphingolipid metabolism: 21, 78
- Isolated: 21, 474
- Aminoacyl-tRNA biosynthesis: 20, 20
- Fatty acid elongation (even-chain): 20, 15
- O-glycan metabolism: 19, 33
- Beta oxidation of di-unsaturated fatty acids (n-6) (peroxisomal): 19, 11
- Beta oxidation of di-unsaturated fatty acids (n-6) (mitochondrial): 19, 16
- Pantothenate and CoA biosynthesis: 19, 15
- Porphyrin metabolism: 18, 18
- Fructose and mannose metabolism: 17, 27
- Glutathione metabolism: 17, 33
- Beta oxidation of unsaturated fatty acids (n-7) (mitochondrial): 17, 14
- Cholesterol biosynthesis 3 (Kandustch-Russell pathway): 16, 9
- Pentose and glucuronate interconversions: 15, 13
- Histidine metabolism: 15, 45
- Tryptophan metabolism: 14, 19
- Biotin metabolism: 14, 4
- Beta-alanine metabolism: 13, 19
- Beta oxidation of branched-chain fatty acids (mitochondrial): 13, 10
- Serotonin and melatonin biosynthesis: 13, 29
- Metabolism of other amino acids: 12, 9
- Fatty acid elongation (odd-chain): 12, 15
- Fatty acid desaturation (even-chain): 12, 6
- Dietary fiber binding: 12, 0
- Glucocorticoid biosynthesis: 11, 8
- Ascorbate and aldarate metabolism: 11, 8
- Vitamin B6 metabolism: 11, 8
- Oxidative phosphorylation: 10, 100
- ROS detoxification: 10, 4
- Terpenoid backbone biosynthesis: 10, 8
- Glycosphingolipid biosynthesis-globo series: 10, 13
- Ubiquinone synthesis: 10, 3
- Artificial reactions: 9, 0
- Protein modification: 8, 205
- Sulfur metabolism: 8, 7
- C5-branched dibasic acid metabolism: 8, 3
- Carnitine shuttle (peroxisomal): 8, 7
- Beta oxidation of unsaturated fatty acids (n-7) (peroxisomal): 8, 9
- Ether lipid metabolism: 8, 40
- Phosphatidylinositol phosphate metabolism: 8, 9
- Butanoate metabolism: 7, 18
- Riboflavin metabolism: 6, 13
- Thiamine metabolism: 6, 3
- Vitamin A metabolism: 6, 7
- Phenylalanine metabolism: 6, 3
- Cholesterol biosynthesis 2: 4, 3
- Heme synthesis: 4, 2
- Vitamin B12 metabolism: 3, 2
- Heme degradation: 3, 3
- CoA synthesis: 3, 1
- Fatty acid desaturation (odd-chain): 2, 2
- Urea cycle: 2, 1
- Hippurate metabolism: 2, 0
- Lipoic acid metabolism: 1, 1
- Beta oxidation of odd-chain fatty acids (peroxisomal): 1, 0
- Vitamin C metabolism: 1, 0
- Vitamin B2 metabolism: 1, 1
- CoA catabolism: 1, 0

Biomass reaction Protein pool for biomass reaction: 0.0721 glycyl-tRNA(gly) + 0.0801 L-alanyl-tRNA(ala) + 0.0512 L-arginyl-tRNA(arg) + 0.0375 L-asparaginyl-tRNA(asn) + 0.0556 L-aspartyl-tRNA(asp) + 0.0183 L-cysteinyl-tRNA(cys) + 0.0428 L-glutaminyl-tRNA(gln) + 0.0783 L-glutamyl-tRNA(glu) + 0.0228 L-histidyl-tRNA(his) + 0.0442 L-isoleucyl-tRNA(ile) + 0.0911 L-leucyl-tRNA(leu) + 0.0719 L-lysyl-tRNA(lys) + 0.0222 L-methionyl-tRNA(met) + 0.0368 L-phenylalanyl-tRNA(phe) + 0.051 L-prolyl-tRNA(pro) + 0.0661 L-seryl-tRNA(ser) + 0.0535 L-threonyl-tRNA(thr) + 0.0098 L-tryptophanyl-tRNA(trp) + 0.0281 L-tyrosyl-tRNA(tyr) + 0.0667 L-valyl-tRNA(val) => 0.0801 tRNA(ala) + 0.0512 tRNA(arg) + 0.0375 tRNA(asn) + 0.0556 tRNA(asp) + 0.0183 tRNA(cys) + 0.0428 tRNA(gln) + 0.0783 tRNA(glu) + 0.0721 tRNA(gly) + 0.0228 tRNA(his) + 0.0442 tRNA(ile) + 0.0911 tRNA(leu) + 0.0719 tRNA(lys) + 0.0222 tRNA(met) + 0.0368 tRNA(phe) + 0.051 tRNA(pro) + 0.0661 tRNA(ser) + 0.0535 tRNA(thr) + 0.0098 tRNA(trp) + 0.0281 tRNA(tyr) + 0.0667 tRNA(val) + protein pool biomass

Biomass reaction Lipid pool for biomass reaction: 0.1155 cholesterol + 0.0115 cholesterol-ester pool + 0.0205 CL pool + 0.5029 PC-LD pool + 0.1905 PE-LD pool + 0.0692 PI pool + 0.019 PS-LD pool + 0.0613 SM pool + 0.0096 PG-CL pool => lipid pool biomass